A KEGG organism pathway
Organism: Yersinia pseudotuberculosis PB1/+ (serotype 1B) (Prokaryotes > Bacteria > Enterobacteria > Yersinia)
The steps and any description are KEGG's general ones. This genome's genes are matched to them by orthology.

Genes
  YPTS_2494: glycoside hydrolase family 2 TIM barrel [K01190; EC 3.2.1.23]
  YPTS_1181: Glycoside hydrolase, family 20, catalytic core [K12373; EC 3.2.1.52]

The pathway described above: Other glycan degradation - Yersinia pseudotuberculosis PB1/+ (serotype 1B)
KEGG pathway ypb00511
Class: Metabolism > Glycan biosynthesis and metabolism
